One subsystem of W289_S348.asm1 (Gibbons-Lab/2023_cdiff_venturelli), a genome-scale metabolic model of an organism or community that the file does not name: 24 reactions and 29 genes.
The model file names no subsystems; reactions are grouped by the subsystem or pathway that their identifiers have in BiGG, VMH, KEGG or MetaCyc, so a group may be only a fragment of its pathway.

1. Aminobutyraldehyde dehydrogenase, EC 1.2.1.-, 1.2.1.19, 1.2.1.3
   4-Aminobutanal + H2O + NAD+ -> 4-Aminobutanoate + 2 H+ + NADH  (cytosol)
   Genes: W289_S348_k141_42_134

2. 4-aminobutyrate transaminase, EC 2.6.1.19
   4-Aminobutanoate + 2-Oxoglutarate -> L-Glutamate + Succinic semialdehyde  (cytosol)
   Genes: W289_S348_k141_42_90

3. Acetylornithine transaminase, EC 2.6.1.11
   N2-Acetyl-L-ornithine + 2-Oxoglutarate <-> N-Acetyl-L-glutamate 5-semialdehyde + L-Glutamate  (cytosol)
   Genes: W289_S348_k141_67_36

4. N-acetyl-g-glutamyl-phosphate reductase, EC 1.2.1.38
   N-Acetyl-L-glutamate 5-semialdehyde + NADP+ + Phosphate <-> N-Acetyl-L-glutamyl 5-phosphate + H+ + NADPH  (cytosol)
   Genes: W289_S348_k141_67_39

5. Ornithine transaminase, EC 2.6.1.13
   2-Oxoglutarate + Ornithine <-> L-Glutamate 5-semialdehyde + L-Glutamate  (cytosol)

6. L-glutamate 5-semialdehyde dehydratase (spontaneous)
   L-Glutamate 5-semialdehyde -> 1-Pyrroline-5-carboxylate + H2O + H+  (cytosol)
   Genes: none (spontaneous)

7. Pyrroline-5-carboxylate reductase, EC 1.5.1.2
   1-Pyrroline-5-carboxylate + 2 H+ + NADPH -> NADP+ + L-Proline  (cytosol)
   Genes: W289_S348_k141_18_108 or W289_S348_k141_6_451

8. Ornithine cyclodeaminase, EC 4.3.1.12
   Ornithine <-> Ammonium + L-Proline  (cytosol)
   Genes: W289_S348_k141_66_170

9. PROR
   L-Proline <-> D-Proline + H+  (cytosol)
   Genes: W289_S348_k141_18_63 or W289_S348_k141_60_29 or W289_S348_k141_66_84 or W289_S348_k141_67_33

10. Succinate-semialdehyde dehydrogenase (NAD), EC 1.2.1.16, 1.2.1.24
   H2O + NAD+ + Succinic semialdehyde -> 2 H+ + NADH + Succinate  (cytosol)
   Genes: W289_S348_k141_34_386

11. Succinate-semialdehyde dehydrogenase (NADP), EC 1.2.1.16, 1.2.1.79
   H2O + NADP+ + Succinic semialdehyde -> 2 H+ + NADPH + Succinate  (cytosol)
   Genes: W289_S348_k141_34_386 or W289_S348_k141_66_205

12. Acetylglutamate kinase, EC 2.7.2.8
   N-Acetyl-L-glutamate + ATP -> N-Acetyl-L-glutamyl 5-phosphate + ADP  (cytosol)
   Genes: W289_S348_k141_67_37

13. Acetylornithine deacetylase, EC 3.5.1.14, 3.5.1.16
   N2-Acetyl-L-ornithine + H2O -> Acetate + Ornithine  (cytosol)
   Genes: W289_S348_k141_56_96 or W289_S348_k141_60_12 or W289_S348_k141_6_54

14. Ornithine carbamoyltransferase, EC 2.1.3.3
   Carbamoyl phosphate + Ornithine <-> L-Citrulline + H+ + Phosphate  (cytosol)
   Genes: W289_S348_k141_67_35

15. Argininosuccinate synthase, EC 6.3.4.5
   L-Aspartate + ATP + L-Citrulline -> AMP + N(omega)-(L-Arginino)succinate + H+ + Diphosphate  (cytosol)
   Genes: W289_S348_k141_11_159

16. Argininosuccinate lyase, EC 4.3.2.1
   N(omega)-(L-Arginino)succinate <-> L-Arginine + Fumarate  (cytosol)
   Genes: W289_S348_k141_34_224

17. Arginine decarboxylase, EC 4.1.1.19
   L-Arginine + H+ -> Agmatine + CO2  (cytosol)
   Genes: W289_S348_k141_33_138 or W289_S348_k141_69_70

18. Agmatinase, EC 3.5.3.11
   Agmatine + H2O -> Putrescine + Urea  (cytosol)
   Genes: W289_S348_k141_69_67

19. Spermidine synthase, EC 2.5.1.16
   S-Adenosylmethioninamine + Putrescine -> 5-Methylthioadenosine + H+ + Spermidine  (cytosol)
   Genes: W289_S348_k141_69_68

20. Methylthioadenosine nucleosidase, EC 3.2.2.16, 3.2.2.9
   5-Methylthioadenosine + H2O -> 5-Methylthio-D-ribose + Adenine  (cytosol)
   Genes: W289_S348_k141_34_113

21. 5-methylthioribose kinase, EC 2.7.1.100
   5-Methylthio-D-ribose + ATP -> 5-Methylthio-5-deoxy-D-ribose 1-phosphate + ADP + H+  (cytosol)

22. 5-methylthioribose-1-phosphate isomerase, EC 5.3.1.23
   5-Methylthio-5-deoxy-D-ribose 1-phosphate <-> 5-Methylthio-5-deoxy-D-ribulose 1-phosphate  (cytosol)

23. Adenosylmethionine decarboxylase, EC 4.1.1.50
   S-Adenosyl-L-methionine + H+ -> S-Adenosylmethioninamine + CO2  (cytosol)
   Genes: W289_S348_k141_69_69

24. Carbamoyl-phosphate synthase (glutamine-hydrolysing), EC 6.3.5.5
   2 ATP + L-Glutamine + H2O + Bicarbonate -> 2 ADP + Carbamoyl phosphate + L-Glutamate + 2 H+ + Phosphate  (cytosol)
   Genes: W289_S348_k141_14_2 or W289_S348_k141_49_2 or (W289_S348_k141_14_2 and W289_S348_k141_49_3) or (W289_S348_k141_49_2 and W289_S348_k141_49_3)

Genes: W289_S348_k141_42_90, W289_S348_k141_42_134, W289_S348_k141_67_37, W289_S348_k141_56_96, W289_S348_k141_60_12, W289_S348_k141_6_54, W289_S348_k141_67_36, W289_S348_k141_69_69, W289_S348_k141_69_67, W289_S348_k141_67_39, W289_S348_k141_33_138, W289_S348_k141_69_70, W289_S348_k141_34_224, W289_S348_k141_11_159, W289_S348_k141_14_2, W289_S348_k141_49_2, W289_S348_k141_49_3, W289_S348_k141_34_113, W289_S348_k141_67_35, W289_S348_k141_66_170, W289_S348_k141_18_108, W289_S348_k141_6_451, W289_S348_k141_18_63, W289_S348_k141_60_29, W289_S348_k141_66_84, W289_S348_k141_67_33, W289_S348_k141_69_68, W289_S348_k141_34_386, W289_S348_k141_66_205

Subsystem: Arginine and proline metabolism